Biosynthesis of amino acids - Aminobacter aminovorans
KEGG pathway aak01230
Organism: Aminobacter aminovorans (Prokaryotes > Bacteria > Alphaproteobacteria > Aminobacter)
The steps and any description are KEGG's general ones. This genome's genes are matched to them by orthology.
Class: Pathway map

Valine/isoleucine biosynthesis, pyruvate => valine / 2-oxobutanoate => isoleucine (module M00019, complete in this genome)
1. Pyruvate => (S)-2-Acetolactate. (S)-2-Acetolactate + CO2 <=> 2 Pyruvate (R00226, EC 2.2.1.6). Catalysed by acetolactate synthase I/II/III large subunit: AA2016_0678, AA2016_1181, AA2016_2765, AA2016_2867, AA2016_5654, AA2016_6156; acetolactate synthase I/III small subunit: AA2016_2868.
2. (S)-2-Acetolactate <=> 3-Hydroxy-3-methyl-2-oxobutanoic acid (R05071, EC 1.1.1.86). Catalysed by ketol-acid reductoisomerase: AA2016_2890.
3. 3-Hydroxy-3-methyl-2-oxobutanoic acid => (R)-2,3-Dihydroxy-3-methylbutanoate. (R)-2,3-Dihydroxy-3-methylbutanoate + NADP+ <=> 3-Hydroxy-3-methyl-2-oxobutanoic acid + NADPH + H+ (R04440, EC 1.1.1.86). Catalysed by ketol-acid reductoisomerase: AA2016_2890.
* Alternative to steps 2-3: (S)-2-Acetolactate => (R)-2,3-Dihydroxy-3-methylbutanoate. (R)-2,3-Dihydroxy-3-methylbutanoate + NADP+ <=> (S)-2-Acetolactate + NADPH + H+ (R04439, EC 1.1.1.86). Catalysed by ketol-acid reductoisomerase: AA2016_2890.
4. (R)-2,3-Dihydroxy-3-methylbutanoate => 3-Methyl-2-oxobutanoic acid. (R)-2,3-Dihydroxy-3-methylbutanoate <=> 3-Methyl-2-oxobutanoic acid + H2O (R04441, EC 4.2.1.9). Catalysed by dihydroxy-acid dehydratase: AA2016_0563.
5. 3-Methyl-2-oxobutanoic acid <=> L-Valine. L-Valine + 2-Oxoglutarate <=> 3-Methyl-2-oxobutanoic acid + L-Glutamate (R01214, EC 2.6.1.42). Catalysed by branched-chain amino acid aminotransferase: AA2016_2440, AA2016_4715.
6. New starting compound: 2-Oxobutanoate => (S)-2-Aceto-2-hydroxybutanoate. Pyruvate + 2-Oxobutanoate <=> (S)-2-Aceto-2-hydroxybutanoate + CO2 (R08648, EC 2.2.1.6). Catalysed by acetolactate synthase I/II/III large subunit: AA2016_0678, AA2016_1181, AA2016_2765, AA2016_2867, AA2016_5654, AA2016_6156; acetolactate synthase I/III small subunit: AA2016_2868.
7. (S)-2-Aceto-2-hydroxybutanoate <=> (R)-3-Hydroxy-3-methyl-2-oxopentanoate (R05069, EC 1.1.1.86). Catalysed by ketol-acid reductoisomerase: AA2016_2890.
8. (R)-3-Hydroxy-3-methyl-2-oxopentanoate => (R)-2,3-Dihydroxy-3-methylpentanoate. (R)-2,3-Dihydroxy-3-methylpentanoate + NADP+ <=> (R)-3-Hydroxy-3-methyl-2-oxopentanoate + NADPH + H+ (R05068, EC 1.1.1.86). Catalysed by ketol-acid reductoisomerase: AA2016_2890.
9. (R)-2,3-Dihydroxy-3-methylpentanoate => (S)-3-Methyl-2-oxopentanoic acid. (R)-2,3-Dihydroxy-3-methylpentanoate <=> (S)-3-Methyl-2-oxopentanoic acid + H2O (R05070, EC 4.2.1.9). Catalysed by dihydroxy-acid dehydratase: AA2016_0563.
10. (S)-3-Methyl-2-oxopentanoic acid <=> L-Isoleucine. L-Isoleucine + 2-Oxoglutarate <=> (S)-3-Methyl-2-oxopentanoic acid + L-Glutamate (R02199, EC 2.6.1.42). Catalysed by branched-chain amino acid aminotransferase: AA2016_2440, AA2016_4715.

Lysine biosynthesis, succinyl-DAP pathway, aspartate => lysine (module M00016, complete in this genome)
1. L-Aspartate => 4-Phospho-L-aspartate. ATP + L-Aspartate <=> ADP + 4-Phospho-L-aspartate (R00480, EC 2.7.2.4). Catalysed by aspartate kinase: AA2016_1805, AA2016_5700.
2. 4-Phospho-L-aspartate => L-Aspartate 4-semialdehyde. L-Aspartate 4-semialdehyde + Orthophosphate + NADP+ <=> 4-Phospho-L-aspartate + NADPH + H+ (R02291, EC 1.2.1.11). Catalysed by aspartate-semialdehyde dehydrogenase: AA2016_0846.
3. L-Aspartate 4-semialdehyde => (2S,4S)-4-Hydroxy-2,3,4,5-tetrahydrodipicolinate. L-Aspartate 4-semialdehyde + Pyruvate <=> (2S,4S)-4-Hydroxy-2,3,4,5-tetrahydrodipicolinate + H2O (R10147, EC 4.3.3.7). Catalysed by 4-hydroxy-tetrahydrodipicolinate synthase: AA2016_1094, AA2016_2475, AA2016_3978, AA2016_4364, AA2016_4639, AA2016_5877.
4. (2S,4S)-4-Hydroxy-2,3,4,5-tetrahydrodipicolinate => 2,3,4,5-Tetrahydrodipicolinate. 2,3,4,5-Tetrahydrodipicolinate + NAD+ + H2O <=> (2S,4S)-4-Hydroxy-2,3,4,5-tetrahydrodipicolinate + NADH + H+ (R04198, EC 1.17.1.8). Catalysed by 4-hydroxy-tetrahydrodipicolinate reductase: AA2016_0699, AA2016_3453. Alternatively: 2,3,4,5-Tetrahydrodipicolinate + NADP+ + H2O <=> (2S,4S)-4-Hydroxy-2,3,4,5-tetrahydrodipicolinate + NADPH + H+ (R04199, EC 1.17.1.8). Catalysed by 4-hydroxy-tetrahydrodipicolinate reductase: AA2016_0699, AA2016_3453.
5. 2,3,4,5-Tetrahydrodipicolinate => N-Succinyl-2-L-amino-6-oxoheptanedioate. Succinyl-CoA + 2,3,4,5-Tetrahydrodipicolinate + H2O <=> CoA + N-Succinyl-2-L-amino-6-oxoheptanedioate (R04365, EC 2.3.1.117). Catalysed by 2,3,4,5-tetrahydropyridine-2,6-dicarboxylate N-succinyltransferase: AA2016_5445, AA2016_6034.
6. N-Succinyl-2-L-amino-6-oxoheptanedioate => N-Succinyl-LL-2,6-diaminoheptanedioate. N-Succinyl-LL-2,6-diaminoheptanedioate + 2-Oxoglutarate <=> N-Succinyl-2-L-amino-6-oxoheptanedioate + L-Glutamate (R04475, EC 2.6.1.17). Catalysed by acetylornithine/N-succinyldiaminopimelate aminotransferase: AA2016_5308.
7. N-Succinyl-LL-2,6-diaminoheptanedioate => LL-2,6-Diaminoheptanedioate. N-Succinyl-LL-2,6-diaminoheptanedioate + H2O <=> Succinate + LL-2,6-Diaminoheptanedioate (R02734, EC 3.5.1.18). Catalysed by succinyl-diaminopimelate desuccinylase: AA2016_3059, AA2016_5451.
8. LL-2,6-Diaminoheptanedioate <=> meso-2,6-Diaminoheptanedioate (R02735, EC 5.1.1.7). Catalysed by diaminopimelate epimerase: AA2016_0953.
9. meso-2,6-Diaminoheptanedioate => L-Lysine. meso-2,6-Diaminoheptanedioate <=> L-Lysine + CO2 (R00451, EC 4.1.1.20). Catalysed by diaminopimelate decarboxylase: AA2016_1750.

Histidine biosynthesis, PRPP => histidine (module M00026, complete in this genome)
1. 5-Phospho-alpha-D-ribose 1-diphosphate => 1-(5-Phospho-D-ribosyl)-ATP. 1-(5-Phospho-D-ribosyl)-ATP + Diphosphate <=> ATP + 5-Phospho-alpha-D-ribose 1-diphosphate (R01071, EC 2.4.2.17). Catalysed by ATP phosphoribosyltransferase: AA2016_5138; ATP phosphoribosyltransferase regulatory subunit: AA2016_5139.
2. 1-(5-Phospho-D-ribosyl)-ATP => Phosphoribosyl-AMP. 1-(5-Phospho-D-ribosyl)-ATP + H2O <=> Phosphoribosyl-AMP + Diphosphate (R04035, EC 3.6.1.31). Catalysed by phosphoribosyl-ATP pyrophosphohydrolase: AA2016_0776.
3. Phosphoribosyl-AMP => 5-(5-Phospho-D-ribosylaminoformimino)-1-(5-phosphoribosyl)-imidazole-4-carboxamide. Phosphoribosyl-AMP + H2O <=> 5-(5-Phospho-D-ribosylaminoformimino)-1-(5-phosphoribosyl)-imidazole-4-carboxamide (R04037, EC 3.5.4.19). Catalysed by phosphoribosyl-AMP cyclohydrolase: AA2016_3396.
4. 5-(5-Phospho-D-ribosylaminoformimino)-1-(5-phosphoribosyl)-imidazole-4-carboxamide <=> N-(5'-Phospho-D-1'-ribulosylformimino)-5-amino-1-(5''-phospho-D-ribosyl)-4-imidazolecarboxamide (R04640, EC 5.3.1.16). Catalysed by phosphoribosylformimino-5-aminoimidazole carboxamide ribotide isomerase: AA2016_0778.
5. N-(5'-Phospho-D-1'-ribulosylformimino)-5-amino-1-(5''-phospho-D-ribosyl)-4-imidazolecarboxamide => D-erythro-1-(Imidazol-4-yl)glycerol 3-phosphate. N-(5'-Phospho-D-1'-ribulosylformimino)-5-amino-1-(5''-phospho-D-ribosyl)-4-imidazolecarboxamide + L-Glutamine <=> D-erythro-1-(Imidazol-4-yl)glycerol 3-phosphate + 1-(5'-Phosphoribosyl)-5-amino-4-imidazolecarboxamide + L-Glutamate (R04558, EC 4.3.2.10). Catalysed by imidazole glycerol-phosphate synthase subunit HisF: AA2016_0777; imidazole glycerol-phosphate synthase subunit HisH: AA2016_0780.
6. D-erythro-1-(Imidazol-4-yl)glycerol 3-phosphate => 3-(Imidazol-4-yl)-2-oxopropyl phosphate. D-erythro-1-(Imidazol-4-yl)glycerol 3-phosphate <=> 3-(Imidazol-4-yl)-2-oxopropyl phosphate + H2O (R03457, EC 4.2.1.19). Catalysed by imidazoleglycerol-phosphate dehydratase: AA2016_0782.
7. 3-(Imidazol-4-yl)-2-oxopropyl phosphate => L-Histidinol phosphate. L-Histidinol phosphate + 2-Oxoglutarate <=> 3-(Imidazol-4-yl)-2-oxopropyl phosphate + L-Glutamate (R03243, EC 2.6.1.9). Catalysed by histidinol-phosphate aminotransferase: AA2016_1734, AA2016_4645, AA2016_5780.
8. L-Histidinol phosphate => L-Histidinol. L-Histidinol phosphate + H2O <=> L-Histidinol + Orthophosphate (R03013, EC 3.1.3.15). Catalysed by histidinol-phosphatase: AA2016_2012, AA2016_2670.
9. L-Histidinol => L-Histidinal. L-Histidinol + NAD+ <=> L-Histidinal + NADH + H+ (R03012, EC 1.1.1.23). Catalysed by histidinol dehydrogenase: AA2016_5238.
10. L-Histidinal => L-Histidine. L-Histidinal + H2O + NAD+ <=> L-Histidine + NADH + H+ (R01163, EC 1.1.1.23). Catalysed by histidinol dehydrogenase: AA2016_5238.

Shikimate pathway, phosphoenolpyruvate + erythrose-4P => chorismate (module M00022, complete in this genome)
1. Phosphoenolpyruvate + D-Erythrose 4-phosphate => 2-Dehydro-3-deoxy-D-arabino-heptonate 7-phosphate. Phosphoenolpyruvate + D-Erythrose 4-phosphate + H2O <=> 2-Dehydro-3-deoxy-D-arabino-heptonate 7-phosphate + Orthophosphate (R01826, EC 2.5.1.54). Catalysed by 3-deoxy-7-phosphoheptulonate synthase: AA2016_3147.
2. 2-Dehydro-3-deoxy-D-arabino-heptonate 7-phosphate => 3-Dehydroquinate. 2-Dehydro-3-deoxy-D-arabino-heptonate 7-phosphate <=> 3-Dehydroquinate + Orthophosphate (R03083, EC 4.2.3.4). Catalysed by 3-dehydroquinate synthase: AA2016_1703.
3. 3-Dehydroquinate => 3-Dehydroshikimate. 3-Dehydroquinate <=> 3-Dehydroshikimate + H2O (R03084, EC 4.2.1.10). Catalysed by 3-dehydroquinate dehydratase II: AA2016_3308.
4. 3-Dehydroshikimate => Shikimate. Shikimate + NADP+ <=> 3-Dehydroshikimate + NADPH + H+ (R02413, EC 1.1.1.25). Catalysed by shikimate dehydrogenase: AA2016_0799.
5. Shikimate => Shikimate 3-phosphate. ATP + Shikimate <=> ADP + Shikimate 3-phosphate (R02412, EC 2.7.1.71). Catalysed by shikimate kinase: AA2016_1702.
6. Shikimate 3-phosphate => 5-O-(1-Carboxyvinyl)-3-phosphoshikimate. Phosphoenolpyruvate + Shikimate 3-phosphate <=> Orthophosphate + 5-O-(1-Carboxyvinyl)-3-phosphoshikimate (R03460, EC 2.5.1.19). Catalysed by 3-phosphoshikimate 1-carboxyvinyltransferase: AA2016_0672.
7. 5-O-(1-Carboxyvinyl)-3-phosphoshikimate => Chorismate. 5-O-(1-Carboxyvinyl)-3-phosphoshikimate <=> Chorismate + Orthophosphate (R01714, EC 4.2.3.5). Catalysed by chorismate synthase: AA2016_4857.

Tryptophan biosynthesis, chorismate => tryptophan (module M00023, complete in this genome)
1. Chorismate => Anthranilate. Chorismate + Ammonia <=> Anthranilate + Pyruvate + H2O (R00985, EC 4.1.3.27). Catalysed by anthranilate synthase: AA2016_2344. Alternatively: Chorismate + L-Glutamine <=> Anthranilate + Pyruvate + L-Glutamate (R00986, EC 4.1.3.27). Catalysed by anthranilate synthase: AA2016_2344.
2. Anthranilate => N-(5-Phospho-D-ribosyl)anthranilate. N-(5-Phospho-D-ribosyl)anthranilate + Diphosphate <=> Anthranilate + 5-Phospho-alpha-D-ribose 1-diphosphate (R01073, EC 2.4.2.18). Catalysed by anthranilate phosphoribosyltransferase: AA2016_3802.
3. N-(5-Phospho-D-ribosyl)anthranilate <=> 1-(2-Carboxyphenylamino)-1-deoxy-D-ribulose 5-phosphate (R03509, EC 5.3.1.24). Catalysed by phosphoribosylanthranilate isomerase: AA2016_0752.
4. 1-(2-Carboxyphenylamino)-1-deoxy-D-ribulose 5-phosphate => Indoleglycerol phosphate. 1-(2-Carboxyphenylamino)-1-deoxy-D-ribulose 5-phosphate <=> Indoleglycerol phosphate + CO2 + H2O (R03508, EC 4.1.1.48). Catalysed by indole-3-glycerol phosphate synthase: AA2016_3803.
5. Indoleglycerol phosphate => L-Tryptophan. L-Serine + Indoleglycerol phosphate <=> L-Tryptophan + D-Glyceraldehyde 3-phosphate + H2O (R02722, EC 4.2.1.20). Catalysed by tryptophan synthase alpha chain: AA2016_0754; tryptophan synthase beta chain: AA2016_0753.

Ornithine biosynthesis, glutamate => ornithine (module M00028, complete in this genome)
1. L-Glutamate => N-Acetyl-L-glutamate. Acetyl-CoA + L-Glutamate <=> CoA + N-Acetyl-L-glutamate (R00259, EC 2.3.1.1). Catalysed by glutamate N-acetyltransferase / amino-acid N-acetyltransferase: AA2016_1789.
2. N-Acetyl-L-glutamate => N-Acetyl-L-glutamate 5-phosphate. ATP + N-Acetyl-L-glutamate <=> ADP + N-Acetyl-L-glutamate 5-phosphate (R02649, EC 2.7.2.8). Catalysed by acetylglutamate kinase: AA2016_5435.
3. N-Acetyl-L-glutamate 5-phosphate => N-Acetyl-L-glutamate 5-semialdehyde. N-Acetyl-L-glutamate 5-semialdehyde + Orthophosphate + NADP+ <=> N-Acetyl-L-glutamate 5-phosphate + NADPH + H+ (R03443, EC 1.2.1.38). Catalysed by N-acetyl-gamma-glutamyl-phosphate reductase: AA2016_4022.
4. N-Acetyl-L-glutamate 5-semialdehyde => N-Acetylornithine. N-Acetylornithine + 2-Oxoglutarate <=> N-Acetyl-L-glutamate 5-semialdehyde + L-Glutamate (R02283, EC 2.6.1.11). Catalysed by acetylornithine/N-succinyldiaminopimelate aminotransferase: AA2016_5308.
5. N-Acetylornithine => L-Ornithine. N-Acetylornithine + H2O <=> Acetate + L-Ornithine (R00669, EC 3.5.1.16). Catalysed by acetylornithine deacetylase: AA2016_1144, AA2016_5555, AA2016_6194. Alternatively: N-Acetylornithine + L-Glutamate <=> L-Ornithine + N-Acetyl-L-glutamate (R02282, EC 2.3.1.35). Catalysed by glutamate N-acetyltransferase / amino-acid N-acetyltransferase: AA2016_1789.

Glycolysis, core module involving three-carbon compounds (module M00002, complete in this genome)
1. Glycerone phosphate <=> D-Glyceraldehyde 3-phosphate. D-Glyceraldehyde 3-phosphate <=> Glycerone phosphate (R01015, EC 5.3.1.1). Catalysed by triosephosphate isomerase (TIM): AA2016_3800.
2. D-Glyceraldehyde 3-phosphate <=> 3-Phospho-D-glyceroyl phosphate. D-Glyceraldehyde 3-phosphate + Orthophosphate + NAD+ <=> 3-Phospho-D-glyceroyl phosphate + NADH + H+ (R01061, EC 1.2.1.12). Catalysed by glyceraldehyde 3-phosphate dehydrogenase (phosphorylating): AA2016_1552.
3. 3-Phospho-D-glyceroyl phosphate <=> 3-Phospho-D-glycerate. ATP + 3-Phospho-D-glycerate <=> ADP + 3-Phospho-D-glyceroyl phosphate (R01512, EC 2.7.2.3). Catalysed by phosphoglycerate kinase: AA2016_1548.
4. 3-Phospho-D-glycerate <=> 2-Phospho-D-glycerate. 2-Phospho-D-glycerate <=> 3-Phospho-D-glycerate (R01518, EC 5.4.2.11). Catalysed by 2,3-bisphosphoglycerate-dependent phosphoglycerate mutase: AA2016_0700.
5. 2-Phospho-D-glycerate <=> Phosphoenolpyruvate. 2-Phospho-D-glycerate <=> Phosphoenolpyruvate + H2O (R00658, EC 4.2.1.11). Catalysed by enolase 1/2/3: AA2016_3791.
6. Phosphoenolpyruvate => Pyruvate. ATP + Pyruvate <=> ADP + Phosphoenolpyruvate (R00200, EC 2.7.1.40). Catalysed by pyruvate kinase: AA2016_1464.

Threonine biosynthesis, aspartate => homoserine => threonine (module M00018, complete in this genome)
1. L-Aspartate => 4-Phospho-L-aspartate. Reaction R00480 (AA2016_1805, AA2016_5700), as in step 1 of module M00016.
2. 4-Phospho-L-aspartate => L-Aspartate 4-semialdehyde. Reaction R02291 (AA2016_0846), as in step 2 of module M00016.
3. L-Aspartate 4-semialdehyde => L-Homoserine. L-Homoserine + NAD+ <=> L-Aspartate 4-semialdehyde + NADH + H+ (R01773, EC 1.1.1.3). Catalysed by homoserine dehydrogenase: AA2016_3392. Alternatively: L-Homoserine + NADP+ <=> L-Aspartate 4-semialdehyde + NADPH + H+ (R01775, EC 1.1.1.3). Catalysed by homoserine dehydrogenase: AA2016_3392.
4. L-Homoserine => O-Phospho-L-homoserine. ATP + L-Homoserine <=> ADP + O-Phospho-L-homoserine (R01771, EC 2.7.1.39). Catalysed by homoserine kinase type II: AA2016_4829, AA2016_6183.
5. O-Phospho-L-homoserine => L-Threonine. O-Phospho-L-homoserine + H2O <=> L-Threonine + Orthophosphate (R01466, EC 4.2.3.1). Catalysed by threonine synthase: AA2016_4821, AA2016_5081, AA2016_6131, AA2016_6184, AA2016_6363.

Pentose phosphate pathway, non-oxidative phase, fructose-6P => ribose-5P (module M00007, complete in this genome)
1. D-Fructose 6-phosphate + D-Glyceraldehyde 3-phosphate <=> D-Erythrose 4-phosphate + D-Xylulose 5-phosphate (R01067, EC 2.2.1.1). Catalysed by transketolase: AA2016_1553, AA2016_6521, AA2016_6522.
2. D-Erythrose 4-phosphate + D-Fructose 6-phosphate <=> Sedoheptulose 7-phosphate + D-Glyceraldehyde 3-phosphate. Sedoheptulose 7-phosphate + D-Glyceraldehyde 3-phosphate <=> D-Erythrose 4-phosphate + D-Fructose 6-phosphate (R08575, EC 2.2.1.2). Catalysed by transaldolase: AA2016_1276.
3. Sedoheptulose 7-phosphate + D-Glyceraldehyde 3-phosphate <=> D-Ribose 5-phosphate + D-Xylulose 5-phosphate (R01641, EC 2.2.1.1). Catalysed by transketolase: AA2016_1553, AA2016_6521, AA2016_6522.
4. D-Xylulose 5-phosphate <=> D-Ribulose 5-phosphate. D-Ribulose 5-phosphate <=> D-Xylulose 5-phosphate (R01529, EC 5.1.3.1). Catalysed by ribulose-phosphate 3-epimerase: AA2016_0485.
5. D-Ribulose 5-phosphate <=> D-Ribose 5-phosphate. D-Ribose 5-phosphate <=> D-Ribulose 5-phosphate (R01056, EC 5.3.1.6). Catalysed by ribose 5-phosphate isomerase A: AA2016_3144.

Serine biosynthesis, glycerate-3P => serine (module M00020, complete in this genome)
1. 3-Phospho-D-glycerate <=> 3-Phosphonooxypyruvate. 3-Phospho-D-glycerate + NAD+ <=> 3-Phosphonooxypyruvate + NADH + H+ (R01513, EC 1.1.1.95). Catalysed by D-3-phosphoglycerate dehydrogenase / 2-oxoglutarate reductase: AA2016_1381.
2. 3-Phosphonooxypyruvate <=> O-Phospho-L-serine. O-Phospho-L-serine + 2-Oxoglutarate <=> 3-Phosphonooxypyruvate + L-Glutamate (R04173, EC 2.6.1.52). Catalysed by phosphoserine aminotransferase: AA2016_1382.
3. O-Phospho-L-serine => L-Serine. O-Phospho-L-serine + H2O <=> L-Serine + Orthophosphate (R00582, EC 3.1.3.3). Catalysed by phosphoserine phosphatase: AA2016_2861.

Citrate cycle, first carbon oxidation, oxaloacetate => 2-oxoglutarate (module M00010, complete in this genome)
1. Oxaloacetate + Acetyl-CoA => Citrate. Citrate + CoA <=> Acetyl-CoA + H2O + Oxaloacetate (R00351, EC 2.3.3.1). Catalysed by citrate synthase: AA2016_2584, AA2016_2585, AA2016_3809.
2. Citrate => Isocitrate. Citrate <=> cis-Aconitate + H2O (R01325, EC 4.2.1.3). Catalysed by aconitate hydratase: AA2016_0965. Then: Isocitrate <=> cis-Aconitate + H2O (R01900, EC 4.2.1.3). Catalysed by aconitate hydratase: AA2016_0965. Alternatively: Citrate <=> Isocitrate (R01324, EC 4.2.1.3). Catalysed by aconitate hydratase: AA2016_0965.
3. Isocitrate => 2-Oxoglutarate. Isocitrate + NADP+ <=> Oxalosuccinate + NADPH + H+ (R01899, EC 1.1.1.42). Catalysed by isocitrate dehydrogenase: AA2016_3925. Then: Oxalosuccinate <=> 2-Oxoglutarate + CO2 (R00268, EC 1.1.1.42). Catalysed by isocitrate dehydrogenase: AA2016_3925. Alternatively: Isocitrate + NADP+ <=> 2-Oxoglutarate + CO2 + NADPH + H+ (R00267, EC 1.1.1.42). Catalysed by isocitrate dehydrogenase: AA2016_3925.

Proline biosynthesis, glutamate => proline (module M00015, complete in this genome)
1. L-Glutamate => L-Glutamyl 5-phosphate. ATP + L-Glutamate <=> ADP + L-Glutamyl 5-phosphate (R00239, EC 2.7.2.11). Catalysed by glutamate 5-kinase: AA2016_1302.
2. L-Glutamyl 5-phosphate => L-Glutamate 5-semialdehyde. L-Glutamate 5-semialdehyde + Orthophosphate + NADP+ <=> L-Glutamyl 5-phosphate + NADPH + H+ (R03313, EC 1.2.1.41). Catalysed by glutamate-5-semialdehyde dehydrogenase: AA2016_1303.
3. L-Glutamate 5-semialdehyde => (S)-1-Pyrroline-5-carboxylate. L-Glutamate 5-semialdehyde <=> (S)-1-Pyrroline-5-carboxylate + H2O (R03314). Non-enzymatic.
4. (S)-1-Pyrroline-5-carboxylate => L-Proline. L-Proline + NADP+ <=> (S)-1-Pyrroline-5-carboxylate + NADPH + H+ (R01251, EC 1.5.1.2). Catalysed by pyrroline-5-carboxylate reductase: AA2016_5222.

Arginine biosynthesis, ornithine => arginine (module M00844, complete in this genome)
1. Carbamoyl phosphate + L-Ornithine => L-Citrulline. Carbamoyl phosphate + L-Ornithine <=> Orthophosphate + L-Citrulline (R01398, EC 2.1.3.3). Catalysed by ornithine carbamoyltransferase: AA2016_3218, AA2016_5307.
2. L-Citrulline + L-Aspartate => N-(L-Arginino)succinate. ATP + L-Citrulline + L-Aspartate <=> AMP + Diphosphate + N-(L-Arginino)succinate (R01954, EC 6.3.4.5). Catalysed by argininosuccinate synthase: AA2016_0832.
3. N-(L-Arginino)succinate => L-Arginine + Fumarate. N-(L-Arginino)succinate <=> Fumarate + L-Arginine (R01086, EC 4.3.2.1). Catalysed by argininosuccinate lyase: AA2016_1752, AA2016_5721.

Cysteine biosynthesis, serine => cysteine (module M00021, complete in this genome)
1. L-Serine => O-Acetyl-L-serine. L-Serine + Acetyl-CoA <=> O-Acetyl-L-serine + CoA (R00586, EC 2.3.1.30). Catalysed by serine O-acetyltransferase: AA2016_3286.
2. O-Acetyl-L-serine + Hydrogen sulfide => L-Cysteine. O-Acetyl-L-serine + Hydrogen sulfide <=> L-Cysteine + Acetate (R00897, EC 2.5.1.47). Catalysed by cysteine synthase: AA2016_0069, AA2016_1137, AA2016_3448.

Cysteine biosynthesis, homocysteine + serine => cysteine (module M00338, complete in this genome)
1. L-Serine + L-Homocysteine => L-Cystathionine. L-Serine + L-Homocysteine <=> L-Cystathionine + H2O (R01290, EC 4.2.1.22). Catalysed by cystathionine beta-synthase: AA2016_0566.
2. L-Cystathionine => L-Cysteine. L-Cystathionine + H2O <=> L-Cysteine + Ammonia + 2-Oxobutanoate (R01001, EC 4.4.1.1). Catalysed by cystathionine gamma-lyase: AA2016_0567, AA2016_2798.

Methionine biosynthesis, aspartate => homoserine => methionine (module M00017, partly present)
1. L-Aspartate => 4-Phospho-L-aspartate. Reaction R00480 (AA2016_1805, AA2016_5700), as in step 1 of module M00016.
2. 4-Phospho-L-aspartate => L-Aspartate 4-semialdehyde. Reaction R02291 (AA2016_0846), as in step 2 of module M00016.
3. L-Aspartate 4-semialdehyde => L-Homoserine. Reaction R01773 (AA2016_3392), as in step 3 of module M00018. Alternatively: Reaction R01775 (AA2016_3392), as in step 3 of module M00018.
4. L-Homoserine => O-Succinyl-L-homoserine. Succinyl-CoA + L-Homoserine <=> CoA + O-Succinyl-L-homoserine (R01777, EC 2.3.1.46). Catalysed by homoserine O-acetyltransferase/O-succinyltransferase: AA2016_3382; homoserine O-succinyltransferase/O-acetyltransferase: AA2016_1733.
5. O-Succinyl-L-homoserine => L-Cystathionine. Reaction R03260. No gene is listed for this step.
6. From the product of step 3: L-Homoserine => O-Phospho-L-homoserine. Reaction R01771 (AA2016_4829, AA2016_6183), as in step 4 of module M00018.
7. O-Phospho-L-homoserine => L-Cystathionine. Reaction R13363. No gene is listed for this step.
8. L-Cystathionine => L-Homocysteine. L-Cystathionine + H2O <=> L-Homocysteine + Ammonia + Pyruvate (R01286, EC 4.4.1.13). Catalysed by cysteine-S-conjugate beta-lyase: AA2016_4239, AA2016_6144; cysteine-S-conjugate beta-lyase: AA2016_4478.
9. L-Homocysteine => L-Methionine. 5-Methyltetrahydrofolate + L-Homocysteine <=> Tetrahydrofolate + L-Methionine (R00946, EC 2.1.1.13). Catalysed by 5-methyltetrahydrofolate--homocysteine methyltransferase: AA2016_0187, AA2016_3011, AA2016_3033.

Phenylalanine biosynthesis, chorismate => phenylpyruvate => phenylalanine (module M00024, partly present)
1. Chorismate <=> Prephenate (R01715, EC 5.4.99.5). Catalysed by chorismate mutase: AA2016_0839.
2. Prephenate => Phenylpyruvate. Prephenate <=> Phenylpyruvate + H2O + CO2 (R01373, EC 4.2.1.51). Catalysed by prephenate dehydratase: AA2016_5477.
3. Phenylpyruvate => L-Phenylalanine. L-Phenylalanine + 2-Oxoglutarate <=> Phenylpyruvate + L-Glutamate (R00694, EC 2.6.1.1, 2.6.1.9). Catalysed by aspartate aminotransferase: AA2016_0641, AA2016_2052, AA2016_2539; aspartate aminotransferase: AA2016_5655; histidinol-phosphate aminotransferase: AA2016_1734, AA2016_4645, AA2016_5780.

Isoleucine biosynthesis, pyruvate => 2-oxobutanoate (module M00535, partly present)
1. Pyruvate => (R)-2-Methylmalate. Reaction R07399. No gene is listed for this step.
2. (R)-2-Methylmalate => 2-Methylmaleate. (R)-2-Methylmalate <=> 2-Methylmaleate + H2O (R03896, EC 4.2.1.35). Catalysed by 3-isopropylmalate/(R)-2-methylmalate dehydratase large subunit: AA2016_0998; 3-isopropylmalate/(R)-2-methylmalate dehydratase small subunit: AA2016_0856.
3. 2-Methylmaleate => D-erythro-3-Methylmalate. 2-Methylmaleate + H2O <=> D-erythro-3-Methylmalate (R03898, EC 4.2.1.35). Catalysed by 3-isopropylmalate/(R)-2-methylmalate dehydratase large subunit: AA2016_0998; 3-isopropylmalate/(R)-2-methylmalate dehydratase small subunit: AA2016_0856.
4. D-erythro-3-Methylmalate => 2-Oxobutanoate. 2-Oxobutanoate + CO2 + NADH + H+ <=> D-erythro-3-Methylmalate + NAD+ (R00994, EC 1.1.1.85). Catalysed by 3-isopropylmalate dehydrogenase: AA2016_0852.

Further reactions
* N-Acetyl-L-citrulline => L-Citrulline. N-Acetyl-L-citrulline + H2O <=> Acetate + L-Citrulline (R09107, EC 3.5.1.16). Catalysed by acetylornithine deacetylase: AA2016_1144, AA2016_5555, AA2016_6194.
* L-Threonine => 2-Oxobutanoate. L-Threonine <=> 2-Oxobutanoate + Ammonia (R00996, EC 4.3.1.19). Catalysed by threonine dehydratase: AA2016_3278, AA2016_4727, AA2016_5735; L-serine/L-threonine ammonia-lyase: AA2016_2530.
* L-Methionine => S-Adenosyl-L-methionine. Orthophosphate + Diphosphate + S-Adenosyl-L-methionine <=> ATP + L-Methionine + H2O (R00177, EC 2.5.1.6). Catalysed by S-adenosylmethionine synthetase: AA2016_0035.
* S-Adenosyl-L-homocysteine => S-Ribosyl-L-homocysteine. S-Adenosyl-L-homocysteine + H2O <=> S-Ribosyl-L-homocysteine + Adenine (R00194, EC 3.2.2.9). Catalysed by adenosylhomocysteine nucleosidase: AA2016_5132.
* L-Arginine => L-Ornithine + Urea. L-Arginine + H2O <=> L-Ornithine + Urea (R00551, EC 3.5.3.1). Catalysed by arginase: AA2016_0896.
* D-Fructose 6-phosphate <=> D-Fructose 1,6-bisphosphate. ATP + D-Fructose 6-phosphate <=> ADP + D-Fructose 1,6-bisphosphate (R00756, EC 2.7.1.11). Catalysed by ATP-dependent phosphofructokinase / diphosphate-dependent phosphofructokinase: AA2016_1868.
* D-Fructose 1,6-bisphosphate <=> D-Glyceraldehyde 3-phosphate. D-Fructose 1,6-bisphosphate <=> Glycerone phosphate + D-Glyceraldehyde 3-phosphate (R01068, EC 4.1.2.13). Catalysed by fructose-bisphosphate aldolase, class I: AA2016_1546.
* Prephenate => 3-(4-Hydroxyphenyl)pyruvate. Prephenate + NAD+ <=> 3-(4-Hydroxyphenyl)pyruvate + CO2 + NADH + H+ (R01728, EC 1.3.1.12). Catalysed by cyclohexadieny/prephenate dehydrogenase: AA2016_1735.
* 3-(4-Hydroxyphenyl)pyruvate => L-Tyrosine. L-Tyrosine + 2-Oxoglutarate <=> 3-(4-Hydroxyphenyl)pyruvate + L-Glutamate (R00734, EC 2.6.1.1, 2.6.1.9). Catalysed by aspartate aminotransferase: AA2016_0641, AA2016_2052, AA2016_2539; aspartate aminotransferase: AA2016_5655; histidinol-phosphate aminotransferase: AA2016_1734, AA2016_4645, AA2016_5780.
* L-Arogenate => L-Tyrosine. L-Arogenate + NAD+ <=> L-Tyrosine + CO2 + NADH + H+ (R00732, EC 1.3.1.43). Catalysed by cyclohexadieny/prephenate dehydrogenase: AA2016_1735.
* L-Arogenate => L-Phenylalanine. L-Arogenate <=> L-Phenylalanine + H2O + CO2 (R00691, EC 4.2.1.51). Catalysed by prephenate dehydratase: AA2016_5477.
* D-Ribose 5-phosphate => 5-Phospho-alpha-D-ribose 1-diphosphate. ATP + D-Ribose 5-phosphate <=> AMP + 5-Phospho-alpha-D-ribose 1-diphosphate (R01049, EC 2.7.6.1). Catalysed by ribose-phosphate pyrophosphokinase: AA2016_2423.
* L-Aspartate 4-semialdehyde => L-2,4-Diaminobutanoate. L-Glutamate + L-Aspartate 4-semialdehyde <=> 2-Oxoglutarate + L-2,4-Diaminobutanoate (R06977, EC 2.6.1.76). Catalysed by diaminobutyrate-2-oxoglutarate transaminase: AA2016_5703.
* Pyruvate => Oxaloacetate. ATP + Pyruvate + HCO3- <=> ADP + Orthophosphate + Oxaloacetate (R00344, EC 6.4.1.1). Catalysed by pyruvate carboxylase: AA2016_1335.
* 3-Methyl-2-oxobutanoic acid => alpha-Isopropylmalate. alpha-Isopropylmalate + CoA <=> Acetyl-CoA + 3-Methyl-2-oxobutanoic acid + H2O (R01213, EC 2.3.3.13). Catalysed by 2-isopropylmalate synthase: AA2016_2336, AA2016_4564.
* alpha-Isopropylmalate => (2R,3S)-3-Isopropylmalate. (2R,3S)-3-Isopropylmalate <=> alpha-Isopropylmalate (R10170, EC 4.2.1.33). Catalysed by 3-isopropylmalate/(R)-2-methylmalate dehydratase large subunit: AA2016_0998; 3-isopropylmalate/(R)-2-methylmalate dehydratase small subunit: AA2016_0856.
* (2R,3S)-3-Isopropylmalate => 4-Methyl-2-oxopentanoate. (2R,3S)-3-Isopropylmalate + NAD+ <=> 4-Methyl-2-oxopentanoate + CO2 + NADH + H+ (R10052, EC 1.1.1.85). Catalysed by 3-isopropylmalate dehydrogenase: AA2016_0852.
* L-Aspartate <=> Oxaloacetate. L-Aspartate + 2-Oxoglutarate <=> Oxaloacetate + L-Glutamate (R00355, EC 2.6.1.1). Catalysed by aspartate aminotransferase: AA2016_0641, AA2016_2052, AA2016_2539; aspartate aminotransferase: AA2016_5655.
* L-Aspartate => L-Asparagine. ATP + L-Aspartate + L-Glutamine + H2O <=> AMP + Diphosphate + L-Asparagine + L-Glutamate (R00578, EC 6.3.5.4). Catalysed by asparagine synthase (glutamine-hydrolysing): AA2016_0445, AA2016_2712.
* L-Glutamate => L-Glutamine. ATP + L-Glutamate + Ammonia <=> ADP + Orthophosphate + L-Glutamine (R00253, EC 6.3.1.2). Catalysed by glutamine synthetase: AA2016_1908, AA2016_1968, AA2016_3756, AA2016_3763, AA2016_5194, AA2016_5807, AA2016_5997, AA2016_6432.
* L-Glutamine => L-Glutamate. 2 L-Glutamate + NADP+ <=> L-Glutamine + 2-Oxoglutarate + NADPH + H+ (R00114, EC 1.4.1.13). Catalysed by glutamate synthase (NADPH) large chain: AA2016_2017; glutamate synthase (NADPH) small chain: AA2016_2018.
* L-Threonine <=> Glycine. L-Threonine <=> Glycine + Acetaldehyde (R00751, EC 4.1.2.48). Catalysed by threonine aldolase: AA2016_2016, AA2016_6200.
* Glycine <=> L-Serine. 5,10-Methylenetetrahydrofolate + Glycine + H2O <=> Tetrahydrofolate + L-Serine (R00945, EC 2.1.2.1). Catalysed by glycine hydroxymethyltransferase: AA2016_2628, AA2016_4058, AA2016_5814.
* L-Serine => Pyruvate. L-Serine <=> Pyruvate + Ammonia (R00220, EC 4.3.1.17, 4.3.1.19). Catalysed by L-serine dehydratase: AA2016_2623, AA2016_3843; threonine dehydratase: AA2016_3278, AA2016_4727, AA2016_5735; L-serine/L-threonine ammonia-lyase: AA2016_2530.
* L-Ornithine => L-Proline. L-Ornithine <=> L-Proline + Ammonia (R00671, EC 4.3.1.12). Catalysed by ornithine cyclodeaminase: AA2016_0895.
* (S)-1-Pyrroline-5-carboxylate => L-Proline. L-Proline + NAD+ <=> (S)-1-Pyrroline-5-carboxylate + NADH + H+ (R01248, EC 1.5.1.2). Catalysed by pyrroline-5-carboxylate reductase: AA2016_5222.
* O-Phospho-L-serine => L-Cysteine. O-Phospho-L-serine + Hydrogen sulfide <=> L-Cysteine + Orthophosphate (R07274, EC 2.5.1.47). Catalysed by cysteine synthase: AA2016_0069, AA2016_1137, AA2016_3448.
* L-Phenylalanine => L-Tyrosine. Tetrahydrobiopterin + L-Phenylalanine + Oxygen <=> Dihydrobiopterin + L-Tyrosine + H2O (R01795, EC 1.14.16.1). Catalysed by phenylalanine-4-hydroxylase: AA2016_5438.
* L-Histidinol => L-Histidine. L-Histidinol + 2 NAD+ + H2O <=> L-Histidine + 2 NADH + 2 H+ (R01158, EC 1.1.1.23). Catalysed by histidinol dehydrogenase: AA2016_5238.
* L-Leucine <=> 4-Methyl-2-oxopentanoate. L-Leucine + 2-Oxoglutarate <=> 4-Methyl-2-oxopentanoate + L-Glutamate (R01090, EC 2.6.1.42). Catalysed by branched-chain amino acid aminotransferase: AA2016_2440, AA2016_4715.

Modules complete in this genome
* Valine/isoleucine biosynthesis, pyruvate => valine / 2-oxobutanoate => isoleucine (M00019)
* Serine biosynthesis, glycerate-3P => serine (M00020)
* Cysteine biosynthesis, serine => cysteine (M00021)
* Shikimate pathway, phosphoenolpyruvate + erythrose-4P => chorismate (M00022)
* Tryptophan biosynthesis, chorismate => tryptophan (M00023)
* Histidine biosynthesis, PRPP => histidine (M00026)
* Ornithine biosynthesis, glutamate => ornithine (M00028)
* Ectoine biosynthesis, aspartate => ectoine (M00033)
* Cysteine biosynthesis, homocysteine + serine => cysteine (M00338)
* Citrate cycle, first carbon oxidation, oxaloacetate => 2-oxoglutarate (M00010)
* Glycolysis, core module involving three-carbon compounds (M00002)
* PRPP biosynthesis, ribose-5P => PRPP (M00005)
* Pentose phosphate pathway, non-oxidative phase, fructose-6P => ribose-5P (M00007)
* Proline biosynthesis, glutamate => proline (M00015)
* Lysine biosynthesis, succinyl-DAP pathway, aspartate => lysine (M00016)
* Threonine biosynthesis, aspartate => homoserine => threonine (M00018)
* Isoleucine biosynthesis, threonine => 2-oxobutanoate => isoleucine (M00570)
* Leucine biosynthesis, 2-oxoisovalerate => 2-oxoisocaproate (M00432)
* Arginine biosynthesis, ornithine => arginine (M00844)
